AGORA2 Escherichia coli O157 H7 str G5101: Urea cycle
Organism: Escherichia coli O157 H7 str G5101
7 reactions and 10 genes.

reaction | equation | compartment | EC | gene rule | PMID
N-acetylglutamate synthase | Acetyl-CoA + L-glutamate → N-acetyl-L-glutamate(2-) + Coenzyme A + proton | cytosol | 2.3.1.1 | 926026.3.1491_1.peg | -
Acetylornithine deacetylase, reversible | N(2)-acetyl-L-ornithine + Water ⇌ Acetate + Ornithine | cytosol | 3.5.1.14, 3.5.1.16 | 926026.3.1325.peg or 926026.3.2104_8.peg or 926026.3.327_10.peg or 926026.3.4569.peg | -
ornithine carbamoyltransferase | Carbamoyl phosphate + Ornithine ⇌ L-citrulline + proton + hydrogenphosphate | cytosol | 2.1.3.3 | 926026.3.3118_21.peg | -
Ornithine Decarboxylase | proton + Ornithine → Carbon dioxide + Putrescine | cytosol | 4.1.1.17 | ECO5101_RS15390 or ECO5101_RS05030 | -
Spermidine Synthase | S-Adenosylmethioninamine + Putrescine → 5-Methylthioadenosine + proton + Spermidine | cytosol | 2.5.1.16 | ECO5101_RS13915 | -
N-acetyl-g-glutamyl-phosphate reductase | 2-acetamido-5-oxopentanoate + Nicotinamide adenine dinucleotide phosphate + hydrogenphosphate ⇌ N-acetyl-L-gamma-glutamyl phosphate(3-) + proton + Nicotinamide adenine dinucleotide phosphate - reduced | cytosol | 1.2.1.38 | 926026.3.2808.peg | -
L-Glutamate 5-Semialdehyde Dehydratase (Spontaneous) | L-Glutamate 5-semialdehyde → 1-Pyrroline-5-carboxylate + Water + proton | cytosol | - | - | -

Genes: 926026.3.1491_1.peg, 926026.3.1325.peg, 926026.3.2104_8.peg, 926026.3.327_10.peg, 926026.3.4569.peg, 926026.3.2808.peg, 926026.3.3118_21.peg, ECO5101_RS15390, ECO5101_RS05030, ECO5101_RS13915